Valine, leucine and isoleucine degradation in Shewanella baltica
Subsystem of Shewanella_baltica_S15_bc12_testmultiplegenomes (TheMEMOLab/SalmonMicrobialGenomeAtlas_SMGA), a genome-scale metabolic model of Shewanella baltica. It holds 19 reactions and 18 genes.
The model file names no subsystems; reactions are grouped by the subsystem or pathway that their identifiers have in BiGG, VMH, KEGG or MetaCyc, so a group may be only a fragment of its pathway.

1. acetyl CoA propanoyl CoA 2 C acetyltransferase, EC 2.3.1.16, 2.3.1.9
   Acetyl-CoA + Propanoyl-CoA <-> CoA + 2-Methyl-3-acetoacetyl-CoA  (cytosol)
   Genes: Shewanella_baltica_S15_bc12__testmultiplegenomes.RAST.CDS.17 or Shewanella_baltica_S15_bc12__testmultiplegenomes.RAST.CDS.2871

2. 2S 3S 3 hydroxy 2 methylbutanoyl CoA NAD plus oxidoreductase, EC 1.1.1.178, 1.1.1.35
   NAD+ + (S)-3-Hydroxy-2-methylbutyryl-CoA <-> H+ + NADH + 2-Methyl-3-acetoacetyl-CoA  (cytosol)
   Genes: Shewanella_baltica_S15_bc12__testmultiplegenomes.RAST.CDS.2870 or Shewanella_baltica_S15_bc12__testmultiplegenomes.RAST.CDS.18

3. L leucine NAD plus oxidoreductase deaminating, EC 1.4.1.9
   H2O + NAD+ + L-Leucine <-> H+ + Ammonium + NADH + 4-Methyl-2-oxopentanoate  (cytosol)
   Genes: Shewanella_baltica_S15_bc12__testmultiplegenomes.RAST.CDS.2585

4. L Leucine 2 oxoglutarate aminotransferase, EC 2.6.1.42, 2.6.1.6, 2.6.1.67
   2-Oxoglutarate + L-Leucine <-> L-Glutamate + 4-Methyl-2-oxopentanoate  (cytosol)
   Genes: Shewanella_baltica_S15_bc12__testmultiplegenomes.RAST.CDS.315

5. R07601, EC 1.2.4.4
   H+ + Thiamine diphosphate + 4-Methyl-2-oxopentanoate -> CO2 + 3-Methyl-1-hydroxybutyl-TPP  (cytosol)
   Genes: (Shewanella_baltica_S15_bc12__testmultiplegenomes.RAST.CDS.2178 or Shewanella_baltica_S15_bc12__testmultiplegenomes.RAST.CDS.2177) and Shewanella_baltica_S15_bc12__testmultiplegenomes.RAST.CDS.2179

6. L Valine 2 oxoglutarate aminotransferase, EC 2.6.1.42, 2.6.1.6
   2-Oxoglutarate + L-Valine <-> L-Glutamate + 3-Methyl-2-oxobutanoate  (cytosol)
   Genes: Shewanella_baltica_S15_bc12__testmultiplegenomes.RAST.CDS.315

7. L Valine NAD plus oxidoreductasedeaminating, EC 1.4.1.-, 1.4.1.23, 1.4.1.9
   H2O + NAD+ + L-Valine <-> H+ + Ammonium + NADH + 3-Methyl-2-oxobutanoate  (cytosol)
   Genes: Shewanella_baltica_S15_bc12__testmultiplegenomes.RAST.CDS.2585

8. R07599, EC 1.2.4.4
   H+ + Thiamine diphosphate + 3-Methyl-2-oxobutanoate -> CO2 + 2m1hptpp  (cytosol)
   Genes: (Shewanella_baltica_S15_bc12__testmultiplegenomes.RAST.CDS.2177 or Shewanella_baltica_S15_bc12__testmultiplegenomes.RAST.CDS.2178) and Shewanella_baltica_S15_bc12__testmultiplegenomes.RAST.CDS.2179

9. R07600, EC 1.2.4.4
   Lipoamide + 2m1hptpp <-> Thiamine diphosphate + S-(2-Methylpropanoyl)-dihydrolipoamide  (cytosol)
   Genes: (Shewanella_baltica_S15_bc12__testmultiplegenomes.RAST.CDS.2178 or Shewanella_baltica_S15_bc12__testmultiplegenomes.RAST.CDS.2177) and Shewanella_baltica_S15_bc12__testmultiplegenomes.RAST.CDS.2179

10. 2 methylpropanoyl CoA enzyme N6 dihydrolipoyllysine S 2 methylpropanoyltransferase, EC 2.3.1.168
   Dihydrolipoamide + Isobutyryl-CoA <-> CoA + S-(2-Methylpropanoyl)-dihydrolipoamide  (cytosol)
   Genes: Shewanella_baltica_S15_bc12__testmultiplegenomes.RAST.CDS.2180

11. R07603, EC 1.2.4.4
   H+ + Thiamine diphosphate + (S)-3-Methyl-2-oxopentanoate -> CO2 + 2m1hbtpp  (cytosol)
   Genes: Shewanella_baltica_S15_bc12__testmultiplegenomes.RAST.CDS.2179 and (Shewanella_baltica_S15_bc12__testmultiplegenomes.RAST.CDS.2177 or Shewanella_baltica_S15_bc12__testmultiplegenomes.RAST.CDS.2178)

12. L Isoleucine 2 oxoglutarate aminotransferase, EC 2.6.1.42
   2-Oxoglutarate + L-Isoleucine <-> L-Glutamate + (S)-3-Methyl-2-oxopentanoate  (cytosol)
   Genes: Shewanella_baltica_S15_bc12__testmultiplegenomes.RAST.CDS.315

13. S 3 Hydroxy 3 methylglutaryl CoA hydro lyase trans 3 methylglutaconyl CoA forming, EC 4.2.1.18
   Hydroxymethylglutaryl CoA <-> H2O + 3-Methylglutaconyl-CoA  (cytosol)
   Genes: Shewanella_baltica_S15_bc12__testmultiplegenomes.RAST.CDS.3002

14. 3 methylbutanoyl CoA acceptor 2 3 oxidoreductase, EC 1.3.8.4, 1.3.99.10, 1.3.99.3
   FADH2 + 3-Methylbut-2-enoyl-CoA -> H+ + FAD + Isovaleryl-CoA  (cytosol)
   Genes: Shewanella_baltica_S15_bc12__testmultiplegenomes.RAST.CDS.3000

15. 3 Methylcrotonoyl CoA carbon dioxide ligase ADP forming, EC 6.4.1.4
   ATP + Bicarbonate + 3-Methylbut-2-enoyl-CoA -> H+ + ADP + Phosphate + 3-Methylglutaconyl-CoA  (cytosol)
   Genes: Shewanella_baltica_S15_bc12__testmultiplegenomes.RAST.CDS.3003 or Shewanella_baltica_S15_bc12__testmultiplegenomes.RAST.CDS.3001

16. L Alanine 3 oxopropanoate aminotransferase, EC 2.6.1.18
   L-Alanine + 2-Methyl-3-oxopropanoate <-> Pyruvate + 3aib_L  (cytosol)
   Genes: Shewanella_baltica_S15_bc12__testmultiplegenomes.RAST.CDS.3356

17. 2S 3S 3 Hydroxy 2 methylbutanoyl CoA hydro liase, EC 4.2.1.17
   (S)-3-Hydroxy-2-methylbutyryl-CoA <-> H2O + Trans-2-Methylbut-2-enoyl-CoA  (cytosol)
   Genes: Shewanella_baltica_S15_bc12__testmultiplegenomes.RAST.CDS.18 or Shewanella_baltica_S15_bc12__testmultiplegenomes.RAST.CDS.3754 or Shewanella_baltica_S15_bc12__testmultiplegenomes.RAST.CDS.559 or Shewanella_baltica_S15_bc12__testmultiplegenomes.RAST.CDS.2870

18. S 3 Hydroxyisobutyryl CoA hydro lyase, EC 4.2.1.17
   H2O + 2-Methylprop-2-enoyl-CoA <-> (S)-3-Hydroxyisobutyryl-CoA  (cytosol)
   Genes: Shewanella_baltica_S15_bc12__testmultiplegenomes.RAST.CDS.18 or Shewanella_baltica_S15_bc12__testmultiplegenomes.RAST.CDS.3754 or Shewanella_baltica_S15_bc12__testmultiplegenomes.RAST.CDS.559 or Shewanella_baltica_S15_bc12__testmultiplegenomes.RAST.CDS.2870

19. S 3 Hydroxyisobutyryl CoA hydrolase, EC 3.1.2.4
   H2O + (S)-3-Hydroxyisobutyryl-CoA -> H+ + CoA + 3-Hydroxy-2-methylpropanoate  (cytosol)
   Genes: Shewanella_baltica_S15_bc12__testmultiplegenomes.RAST.CDS.1523